Pseudomonas_E_iridis_S37_bc32_testmultiplegenomes (TheMEMOLab/SalmonMicrobialGenomeAtlas_SMGA): ROS detoxification
Organism: an organism or community that the file does not name
3 reactions and 8 genes.

reaction | equation | compartment | EC | gene rule | PMID
Superoxide Dismutase | 2 H+ + 2 superoxide -> Hydrogen peroxide + O2 | cytosol | 1.15.1.1 | Pseudomonas_E_iridis_S37_bc32__testmultiplegenomes.RAST.CDS.4072 or Pseudomonas_E_iridis_S37_bc32__testmultiplegenomes.RAST.CDS.1471 or Pseudomonas_E_iridis_S37_bc32__testmultiplegenomes.RAST.CDS.459 | -
hydrogen peroxide reductase (thioredoxin) | Hydrogen peroxide + Reduced thioredoxin -> 2 H2O + Oxidized thioredoxin | cytosol | 1.11.1.15, 1.11.1.16 | Pseudomonas_E_iridis_S37_bc32__testmultiplegenomes.RAST.CDS.3553 | -
Hydrogen-Peroxide:Hydrogen-Peroxide Oxidoreductase Ec:1.11.1.6 | 2 Hydrogen peroxide -> 2 H2O + O2 | cytosol | - | Pseudomonas_E_iridis_S37_bc32__testmultiplegenomes.RAST.CDS.2505 or (Pseudomonas_E_iridis_S37_bc32__testmultiplegenomes.RAST.CDS.5673 or Pseudomonas_E_iridis_S37_bc32__testmultiplegenomes.RAST.CDS.32) or Pseudomonas_E_iridis_S37_bc32__testmultiplegenomes.RAST.CDS.4851 | -

Genes: Pseudomonas_E_iridis_S37_bc32__testmultiplegenomes.RAST.CDS.4072, Pseudomonas_E_iridis_S37_bc32__testmultiplegenomes.RAST.CDS.1471, Pseudomonas_E_iridis_S37_bc32__testmultiplegenomes.RAST.CDS.459, Pseudomonas_E_iridis_S37_bc32__testmultiplegenomes.RAST.CDS.3553, Pseudomonas_E_iridis_S37_bc32__testmultiplegenomes.RAST.CDS.2505, Pseudomonas_E_iridis_S37_bc32__testmultiplegenomes.RAST.CDS.5673, Pseudomonas_E_iridis_S37_bc32__testmultiplegenomes.RAST.CDS.32, Pseudomonas_E_iridis_S37_bc32__testmultiplegenomes.RAST.CDS.4851